TCA cycle, gly,ser,thr metabolism, glyoxylate cycle in an organism or community that the file does not name
Subsystem of combined_model (LewisLabUCSD/celegans_reconciliation), a genome-scale metabolic model of an organism or community that the file does not name. It holds 4 reactions and 2 genes.

reaction | equation | compartment | EC | gene rule | PMID
Aconitate hydratase | Citrate ⇌ H2O + cis-aconitate | mitochondrion | 4.2.1.3 | aco-2 | 18383023, 17435249, 15790806, 12438312, 14551910, 12529635, 15280428
ACONITATEHYDR_RXN_m | H2O + cis-aconitate ⇌ Isocitrate | mitochondrion | 4.2.1.3 | aco-2 | 18383023, 17435249, 15790806, 12438312, 14551910, 12529635, 15280428
Aconitate hydratase | Citrate ⇌ H2O + cis-aconitate | cytosol | 4.2.1.3 | (aco-2) or (aco-1) | 18383023, 17435249, 15790806, 12438312, 14551910, 12529635, 15280428
ACONITATEHYDR_RXN_c | H2O + cis-aconitate ⇌ Isocitrate | cytosol | 4.2.1.3 | (aco-2) or (aco-1) | 18383023, 17435249, 15790806, 12438312, 14551910, 12529635, 15280428